Path2Models BMID000000140602: Aminobenzoate degradation
Organism: Burkholderia gladioli (strain BSR3)
24 reactions and 45 genes.
The model assigns no subsystems; reactions are grouped by the KEGG pathway of their KEGG reaction, so a group may be only a fragment of its pathway. Arrows are two-way because the pipeline did not curate directions.

1. (S)-3-Hydroxybutanoyl-CoA hydro-lyase, EC 4.2.1.-, 4.2.1.116, 4.2.1.17, 4.2.1.55
   H2O + crotonoyl-CoA(4-) ⇌ (S)-3-hydroxybutanoyl-CoA(4-)  (intracellular)
   Genes: bgla_1g04850 or bgla_1g20550 or bgla_1g36030 or MetaCyc_GHSQ_4868_MONOMER or MetaCyc_GHSQ_4869_MONOMER or MetaCyc_GHSQ_5478_MONOMER or MetaCyc_GHSQ_5513_MONOMER or MetaCyc_GHSQ_6063_MONOMER or MetaCyc_GHSQ_6064_MONOMER or MetaCyc_GHSQ_6793_MONOMER or MetaCyc_GHSQ_2093_MONOMER or MetaCyc_GHSQ_2964_MONOMER or MetaCyc_GHSQ_3500_MONOMER or MetaCyc_GHSQ_3678_MONOMER

2. 2,3-dihydroxybenzoate carboxy-lyase, EC 4.1.1.46
   H(+) + 2,3-dihydroxybenzoate ⇌ CO(2) + catechol  (intracellular)
   Genes: bgla_2g12820 or bgla_2g18650

3. Anthranilate,NADH:oxygen oxidoreductase (1,2-hydroxylating, deaminating, decarboxylating), EC 1.14.12.1
   3 H(+) + NADH(2-) + anthranilate + dioxygen ⇌ CO(2) + NH4(+) + catechol + NAD(+)  (intracellular)
   Genes: bgla_2g11260 or bgla_2g11380 or bgla_2g22300 or bgla_2g22310 or bgla_2g22320 or bgla_2g22330 or bgla_2g24380

4. Anthranilate,NADPH:oxygen oxidoreductase (1,2-hydroxylating, deaminating, decarboxylating), EC 1.14.12.1
   3 H(+) + anthranilate + dioxygen + NADPH ⇌ CO(2) + NH4(+) + catechol + NADP(+)  (intracellular)
   Genes: bgla_2g11260 or bgla_2g11380 or bgla_2g22300 or bgla_2g22310 or bgla_2g22320 or bgla_2g22330 or bgla_2g24380

5. nitrobenzene 1,2-dioxygenase, EC 1.14.-.-
   H(+) + dioxygen + nitrobenzene ⇌ nitrite + catechol  (intracellular)
   Genes: bgla_1p0600 or bgla_2g00750 or bgla_2g27800

6. aniline dioxygenase, EC 1.14.-.-
   dioxygen + aniline ⇌ NH4(+) + catechol  (intracellular)
   Genes: bgla_1p0600 or bgla_2g00750 or bgla_2g27800

7. Nitrile aminohydrolase, EC 3.5.5.1, 3.5.5.5, 3.5.5.7
   2 H2O + benzonitrile ⇌ NH4(+) + benzoate  (intracellular)
   Genes: bgla_1g01700 or bgla_1g06650

8. Benzoyl phosphate phosphohydrolase, EC 3.6.1.7
   H2O + Benzoyl phosphate ⇌ 2 H(+) + benzoate + phosphate  (intracellular)
   Genes: bgla_2g29040

9. Acylamide aminohydrolase, EC 3.5.1.13, 3.5.1.4, 3.5.5.1
   H2O + benzamide ⇌ NH4(+) + benzoate  (intracellular)
   Genes: bgla_1g15300 or bgla_1g26770 or bgla_1p1730 or bgla_2g05820 or bgla_2g08580 or bgla_2g11470

10. R05265, EC 1.14.-.-
   3 H(+) + 2-hydroxy-4-nitrophenolate + dioxygen ⇌ nitrite + H2O + benzene-1,2,4-triol  (intracellular)
   Genes: bgla_1p0600 or bgla_2g00750 or bgla_2g27800

11. R06851, EC 1.14.13.-
   H2O + NADP(+) + benzene-1,2,4-triol ⇌ H(+) + hydroquinone + dioxygen + NADPH  (intracellular)
   Genes: bgla_2g03220 or bgla_2g19240

12. vanillate:oxygen oxidoreductase (demethylating), EC 1.14.13.82
   H2O + 3,4-dihydroxybenzoate + formaldehyde + NAD(+) ⇌ H(+) + NADH(2-) + dioxygen + vanillate  (intracellular)
   Genes: bgla_1g15350

13. 1,2,4-trihydroxybenzene:NAD oxidoreductase, EC 1.6.5.7
   H(+) + benzene-1,2,4-triol + NAD(+) ⇌ 2 H(+) + NADH(2-) + 2-hydroxy-1,4-benzoquinone  (intracellular)

14. R07697, EC 1.14.-.-
   boric acid + phenol ⇌ phenylboronic acid + dioxygen  (intracellular)
   Genes: bgla_1p0600 or bgla_2g00750 or bgla_2g27800

15. Gallate:oxygen 4,5-oxidoreductase (decyclizing), EC 1.13.11.57, 1.13.11.8
   2 H(+) + (1E)-4-oxobut-1-ene-1,2,4-tricarboxylate ⇌ dioxygen + gallate  (intracellular)
   Genes: bgla_2g01750 or MetaCyc_GHSQ_2044_MONOMER

16. Protocatechuate:oxygen 4,5-oxidoreductase (decyclizing), EC 1.13.11.8
   H(+) + 4-Carboxy-2-hydroxymuconate semialdehyde ⇌ 3,4-dihydroxybenzoate + dioxygen  (intracellular)
   Genes: MetaCyc_GHSQ_4140_MONOMER

17. R07668, EC 2.1.1.-
   H(+) + cob(I)alamin + vanillate ⇌ 3,4-dihydroxybenzoate + Methylcobalamin  (intracellular)
   Genes: bgla_1g15350

18. RXN-2.c, EC 2.1.1.-
   3,4-dihydroxybenzoate + 5-methyltetrahydrofolate(2-) ⇌ (6S)-5,6,7,8-tetrahydrofolate + vanillate  (intracellular)
   Genes: bgla_1g15350

19. 4-carboxy-2-hydroxymuconate semialdehyde hemiacetal:NADP+ 2-oxidoreductase, EC 1.1.1.312, 1.2.1.45
   H(+) + 2-oxo-2H-pyran-4,6-dicarboxylate + NADPH ⇌ 4-carboxy-2-hydroxymuconate semialdehyde hemiacetal + NADP(+)  (intracellular)

20. 2-Hydroxy-2-hydropyrone-4,6-dicarboxylate lyase (decyclizing), EC 5.5.1.1
   4-carboxy-2-hydroxymuconate semialdehyde hemiacetal ⇌ 4-Carboxy-2-hydroxymuconate semialdehyde  (intracellular)

21. benzamide hydro-lyase, EC 4.2.1.84
   H2O + benzonitrile ⇌ benzamide  (intracellular)
   Genes: bgla_2g08610 or bgla_2g08620

22. (S)-2-hydroxy-2-phenylacetate:acceptor 2-oxidoreductase, EC 1.1.99.31
   (S)-mandelate + flavin mononucleotide ⇌ FMNH2 + phenylglyoxylate  (intracellular)
   Genes: bgla_1g16560

23. R04160, EC 1.1.99.31
   (S)-4-hydroxymandelate + an oxidized electron acceptor ⇌ 4-hydroxyphenylglyoxylate + AH2  (intracellular)
   Genes: bgla_1g16560

24. 2-pyrone-4,6-dicarboxylate lactonohydrolase, EC 3.1.1.57
   H(+) + (1E)-4-oxobut-1-ene-1,2,4-tricarboxylate ⇌ 2-oxo-2H-pyran-4,6-dicarboxylate + H2O  (intracellular)
   Genes: MetaCyc_GHSQ_5899_MONOMER

Genes: bgla_1g04850, bgla_1g20550, bgla_1g36030, MetaCyc_GHSQ_4868_MONOMER, MetaCyc_GHSQ_4869_MONOMER, MetaCyc_GHSQ_5478_MONOMER, MetaCyc_GHSQ_5513_MONOMER, MetaCyc_GHSQ_6063_MONOMER, MetaCyc_GHSQ_6064_MONOMER, MetaCyc_GHSQ_6793_MONOMER, MetaCyc_GHSQ_2093_MONOMER, MetaCyc_GHSQ_2964_MONOMER, MetaCyc_GHSQ_3500_MONOMER, MetaCyc_GHSQ_3678_MONOMER, bgla_2g03220, bgla_2g19240, bgla_2g12820, bgla_2g18650, bgla_1p0600, bgla_2g00750, bgla_2g27800, bgla_1g15350, bgla_2g11260, bgla_2g11380, bgla_2g22300, bgla_2g22310, bgla_2g22320, bgla_2g22330, bgla_2g24380, bgla_2g29040, bgla_2g08610, bgla_2g08620, bgla_1g01700, bgla_1g06650, bgla_1g15300, bgla_1g26770, bgla_1p1730, bgla_2g05820, bgla_2g08580, bgla_2g11470, bgla_1g16560, bgla_2g01750, MetaCyc_GHSQ_2044_MONOMER, MetaCyc_GHSQ_4140_MONOMER, MetaCyc_GHSQ_5899_MONOMER